Cardiolipin Biosynthesis CL(18:2(9Z,12Z)/18:2(9Z,12Z)/20:4(5Z,8Z,11Z,14Z)/18:2(9Z,11Z)) (SMP0217736)

Organism: Homo sapiens
Category: Metabolite Pathway / Metabolic

Summary:
Cardiolipin (CL) is an important component of the inner mitochondrial membrane where it constitutes about 20% of the total lipid composition. It is essential for the optimal function of numerous enzymes that are involved in mitochondrial energy metabolism (Wikipedia). Cardiolipin biosynthesis occurs mainly in the mitochondria, but there also exists an alternative synthesis route for CDP-diacylglycerol that takes place in the endoplasmic reticulum. This second route may supplement this pathway. All membrane-localized enzymes are coloured dark green in the image. First, dihydroxyacetone phosphate (or glycerone phosphate) from glycolysis is used by the cytosolic enzyme glycerol-3-phosphate dehydrogenase [NAD(+)] to synthesize sn-glycerol 3-phosphate. Second, the mitochondrial outer membrane enzyme glycerol-3-phosphate acyltransferase esterifies an acyl-group to the sn-1 position of sn-glycerol 3-phosphate to form 1-acyl-sn-glycerol 3-phosphate (lysophosphatidic acid or LPA). Third, the enzyme 1-acyl-sn-glycerol-3-phosphate acyltransferase converts LPA into phosphatidic acid (PA or 1,2-diacyl-sn-glycerol 3-phosphate) by esterifying an acyl-group to the sn-2 position of the glycerol backbone. PA is then transferred to the inner mitochondrial membrane to continue cardiolipin synthesis. Fourth, magnesium-dependent phosphatidate cytidylyltransferase catalyzes the conversion of PA into CDP-diacylglycerol. Fifth, CDP-diacylglycerol--glycerol-3-phosphate 3-phosphatidyltransferase synthesizes phosphatidylglycerophosphate (PGP). Sixth, phosphatidylglycerophosphatase and protein-tyrosine phosphatase dephosphorylates PGP to form phosphatidylglycerol (PG). Last, cardiolipin synthase catalyzes the synthesis of cardiolipin by transferring a phosphatidyl group from a second CDP-diacylglycerol to PG. It requires a divalent metal cation cofactor.

References:
PMID 16678169, PMID 21173190, PMID 22409430, PMID 18238778, PMID 16460752, PMID 24549054, PMID 7772607, PMID 14702039, PMID 17974005